AGORA2 Salmonella enterica subsp enterica serovar Enteritidis str 639672 46: Lipopolysaccharide biosynthesis
Organism: Salmonella enterica subsp enterica serovar Enteritidis str 639672 46
30 reactions and 24 genes.

1. 3-deoxy-D-manno-octulosonic-acid 8-phosphate synthease, reversible (KDOPSr), EC 2.5.1.55
   D-Arabinose 5-phosphate + H2O + Phosphoenolpyruvate <=> 3-Deoxy-D-manno-octulosonate 8-phosphate + phosphate  (cytosol)
   Genes: SEEE7246_RS31940

2. 3-deoxy-manno-octulosonate-8-phosphatase (KDOPP), EC 3.1.3.45
   H2O + 3-Deoxy-D-manno-octulosonate 8-phosphate => 3-Deoxy-D-manno-2-octulosonate + phosphate  (cytosol)
   Genes: SEEE7246_RS44075

3. 3-deoxy-manno-octulosonate cytidylyltransferase (KDOCT2), EC 2.7.7.38
   CTP + 3-Deoxy-D-manno-2-octulosonate => CMP-3-deoxy-D-manno-octulosonate + Diphosphate  (cytosol)
   Genes: SEEE7246_RS30140

4. 3-deoxy-D-manno-octulosonic acid transferase (CDOSKT), EC 2.4.99.13
   CMP-3-deoxy-D-manno-octulosonate + KDO-lipid IV(A) <=> CMP + H+ + KDO(2)-lipid IV(A)  (cytosol)

5. Endotoxin Synthesis (lauroyl transferase) (EDTXS1), EC 2.3.1.-
   Dodecanoyl-ACP (n-C12:0ACP) + KDO(2)-lipid IV(A) => acyl carrier protein + KDO(2)-lipid IV(A) with laurate  (cytosol)
   Genes: SEEE7246_RS37010 or SEEE7246_RS31255 or SEEE7246_RS25220

6. Endotoxin Synthesis (myristoyl transferase) (EDTXS2), EC 2.3.1.-
   KDO(2)-lipid IV(A) with laurate + Myristoyl-ACP (n-C14:0ACP) => acyl carrier protein + KDO(2)-lipid (A)  (cytosol)

7. heptosyltransferase I (LPS core synthesis) (HEPT1), EC 2.4.1.-
   ADP-L-glycero-D-manno-heptose + KDO(2)-lipid (A) => ADP + H+ + heptosyl-kdo2-lipidA  (cytosol)
   Genes: SEEE7246_RS42590

8. heptosyltransferase II (LPS core synthesis) (HEPT2), EC 2.4.1.-
   ADP-L-glycero-D-manno-heptose + heptosyl-kdo2-lipidA => ADP + H+ + heptosyl-heptosyl-kdo2-lipidA  (cytosol)
   Genes: SEEE7246_RS42595

9. LPS heptose kinase I (LPS core synthesis) (HEPK1), EC 2.7.1.166
   ATP + heptosyl-heptosyl-kdo2-lipidA => ADP + H+ + phospho-heptosyl-heptosyl-kdo2-lipidA  (cytosol)
   Genes: SEEE7246_RS42545

10. heptosyltransferase III (LPS core synthesis) (HEPT3), EC 2.4.1.-
   ADP-L-glycero-D-manno-heptose + phospho-heptosyl-heptosyl-kdo2-lipidA => ADP + H+ + heptosyl-phospho-heptosyl-heptosyl-kdo2-lipidA  (cytosol)
   Genes: SEEE7246_RS42535

11. LPS heptose kinase II (LPS core synthesis) (HEPK2), EC 2.7.1.167
   ATP + heptosyl-phospho-heptosyl-heptosyl-kdo2-lipidA => ADP + H+ + phospho-heptosyl-phospho-heptosyl-heptosyl-kdo2-lipidA  (cytosol)
   Genes: SEEE7246_RS42570

12. 3-deoxy-D-manno-octulosonic acid transferase III (LPS core biosynthesis) (MOAT3C), EC 2.4.99.12
   CMP-3-deoxy-D-manno-octulosonate + phospho-heptosyl-phospho-heptosyl-heptosyl-kdo2-lipidA => CMP + H+ + kdo-phospho-heptosyl-phospho-heptosyl-heptosyl-kdo2-lipidA  (cytosol)
   Genes: SEEE7246_RS42575

13. rhamnosyltransferase I (LPS core biosynthesis) (RHAT1), EC 2.4.1.-
   dTDP-L-rhamnose + kdo-phospho-heptosyl-phospho-heptosyl-heptosyl-kdo2-lipidA => dTDP + H+ + inner core oligosaccharide lipid A (E coli)  (cytosol)

14. glucosyltransferase I (LPS core synthesis) (GLCTR1), EC 2.4.1.-
   inner core oligosaccharide lipid A (E coli) + UDPglucose => glucosyl-inner core oligosaccharide lipid A + H+ + UDP  (cytosol)
   Genes: SEEE7246_RS42540

15. galactosyltransferase I (LPS core synthesis) (GALT1), EC 2.4.1.-
   glucosyl-inner core oligosaccharide lipid A + UDPglucose => galactosyl-glucosyl-inner core oligosaccharide lipid A + H+ + UDP  (cytosol)
   Genes: SEEE7246_RS42555

16. glucosyltransferase II (LPS core synthesis) (GLCTR2), EC 2.4.1.-
   galactosyl-glucosyl-inner core oligosaccharide lipid A + UDPglucose => glucosyl-galactosyl-glucosyl-inner core oligosaccharide lipid A + H+ + UDP  (cytosol)
   Genes: SEEE7246_RS48340

17. glucosyltransferase III (LPS core synthesis) (GLCTR3), EC 2.4.1.-
   glucosyl-galactosyl-glucosyl-inner core oligosaccharide lipid A + UDPglucose => glucosyl-glucosyl-galactosyl-glucosyl-inner core oligosaccharide lipid A + H+ + UDP  (cytosol)

18. heptosyltransferase IV (LPS core synthesis) (HEPT4), EC 2.4.1.56
   ADP-L-glycero-D-manno-heptose + glucosyl-glucosyl-galactosyl-glucosyl-inner core oligosaccharide lipid A => ADP + core oligosaccharide lipid A + H+  (cytosol)
   Genes: SEEE7246_RS42580

19. 3-deoxy-D-manno-octulosonic acid transferase (MOAT), EC 2.4.99.12
   CMP-3-deoxy-D-manno-octulosonate + 2,3,23-Tetrakis(beta-hydroxymyristoyl)-D-glucosaminyl-1,6-beta-D-glucosamine 1,4-bisphosphate => CMP + H+ + KDO-lipid IV(A)  (cytosol)

20. sedoheptulose 7-phosphate isomerase (reversible) (S7PIr), EC 5.3.1.-
   Sedoheptulose 7-phosphate <=> D-Glycero-D-manno-heptose 7-phosphate  (cytosol)

21. D-glycero-D-manno-heptose 7-phosphate kinase (GMHEPK), EC 2.7.1.167, 2.7.7.70
   ATP + D-Glycero-D-manno-heptose 7-phosphate => ADP + D-Glycero-D-manno-heptose 1,7-bisphosphate + H+  (cytosol)

22. D-glycero-D-manno-heptose 1,7-bisphosphate phosphatase (GMHEPPA), EC 3.1.3.82, 3.1.3.83
   D-Glycero-D-manno-heptose 1,7-bisphosphate + H2O => D-Glycero-D-manno-heptose 1-phosphate + phosphate  (cytosol)
   Genes: SEEE7246_RS32950

23. D-glycero-D-manno-hepose 1-phosphate adenyltransferase (GMHEPAT), EC 2.7.1.167, 2.7.7.70
   ATP + D-Glycero-D-manno-heptose 1-phosphate + H+ => ADP-D-glycero-D-manno-heptose + Diphosphate  (cytosol)

24. ADP-D-glycero-D-manno-heptose epimerase (AGMHE), EC 5.1.3.20
   ADP-D-glycero-D-manno-heptose => ADP-L-glycero-D-manno-heptose  (cytosol)
   Genes: SEEE7246_RS42600

25. dTDP-4-dehydrorhamnose reductase, reversible (TDPDRRr), EC 1.1.1.133
   dTDP-4-dehydro-6-deoxy-L-mannose(2-) + H+ + NADPH <=> dTDP-L-rhamnose + NADP+  (cytosol)
   Genes: SEEE7246_RS27925

26. UDP-3-O-acetylglucosamine deacetylase (UHGADA), EC 3.5.1.108
   H2O + UDP-3-O-(3-hydroxytetradecanoyl)-N-acetylglucosamine => Acetate + UDP-3-O-(3-hydroxytetradecanoyl)-D-glucosamine  (cytosol)
   Genes: SEEE7246_RS33540

27. UDP-3-O-(3-hydroxymyristoyl)glucosamine acyltransferase (U23GAAT), EC 2.3.1.191
   (R)-3-Hydroxytetradecanoyl-[acyl-carrier protein] + UDP-3-O-(3-hydroxytetradecanoyl)-D-glucosamine => acyl carrier protein + H+ + UDP-2,3-bis(3-hydroxytetradecanoyl)glucosamine  (cytosol)
   Genes: SEEE7246_RS33060

28. Lipid A disaccaride synthase (LPADSS), EC 2.4.1.182
   2,3-Bis(3-hydroxytetradecanoyl)-beta-D-glucosaminyl 1-phosphate + UDP-2,3-bis(3-hydroxytetradecanoyl)glucosamine => H+ + Lipid A Disaccharide + UDP  (cytosol)
   Genes: SEEE7246_RS33045

29. Tetraacyldisaccharide 4kinase (TDSK), EC 2.7.1.130
   ATP + Lipid A Disaccharide => ADP + H+ + 2,3,23-Tetrakis(beta-hydroxymyristoyl)-D-glucosaminyl-1,6-beta-D-glucosamine 1,4-bisphosphate  (cytosol)
   Genes: SEEE7246_RS30125

30. UDP-sugar hydrolase (USHD), EC 3.6.1.45
   H2O + UDP-2,3-bis(3-hydroxytetradecanoyl)glucosamine => 2 H+ + 2,3-Bis(3-hydroxytetradecanoyl)-beta-D-glucosaminyl 1-phosphate + UMP  (cytosol)
   Genes: SEEE7246_RS40860